Histidine Metabolism in Escherichia coli str. K-12 substr. MG1655
Subsystem of model (coltonlloyd/OptAux), a genome-scale metabolic model of Escherichia coli str. K-12 substr. MG1655. It holds 10 reactions and 9 genes.

1. Phosphoribosylpyrophosphate synthetase, EC 2.7.6.1
   Alpha-D-Ribose 5-phosphate + ATP ⇌ 5-Phospho-alpha-D-ribose 1-diphosphate + H+ + AMP  (cytosol)
   Genes: prs [b1207]

2. ATP phosphoribosyltransferase, EC 2.4.2.17
   ATP + 5-Phospho-alpha-D-ribose 1-diphosphate → Diphosphate + 1-(5-Phosphoribosyl)-ATP  (cytosol)
   Genes: hisG [b2019]

3. Phosphoribosyl-ATP pyrophosphatase, EC 3.6.1.31
   H2O + 1-(5-Phosphoribosyl)-ATP → Diphosphate + 1-(5-Phosphoribosyl)-AMP + H+  (cytosol)
   Genes: hisI [b2026]

4. Phosphoribosyl-AMP cyclohydrolase, EC 3.5.4.19
   H2O + 1-(5-Phosphoribosyl)-AMP → 1-(5-Phosphoribosyl)-5-[(5-phosphoribosylamino)methylideneamino]imidazole-4-carboxamide  (cytosol)
   Genes: hisI [b2026]

5. 1-(5-phosphoribosyl)-5-[(5-phosphoribosylamino)methylideneamino)imidazole-4-carboxamide isomerase, EC 5.3.1.16
   1-(5-Phosphoribosyl)-5-[(5-phosphoribosylamino)methylideneamino]imidazole-4-carboxamide ⇌ 5-[(5-phospho-1-deoxyribulos-1-ylamino)methylideneamino]-1-(5-phosphoribosyl)imidazole-4-carboxamide  (cytosol)
   Genes: hisA [b2024]

6. Imidazole-glycerol-3-phosphate synthase, EC 2.4.2.-, 4.1.3.-, 4.3.2.
   5-[(5-phospho-1-deoxyribulos-1-ylamino)methylideneamino]-1-(5-phosphoribosyl)imidazole-4-carboxamide + L-Glutamine → 5-Amino-1-(5-Phospho-D-ribosyl)imidazole-4-carboxamide + L-Glutamate + D-erythro-1-(Imidazol-4-yl)glycerol 3-phosphate + H+  (cytosol)
   Genes: hisH [b2023] and hisF [b2025]

7. Imidazoleglycerol-phosphate dehydratase, EC 4.2.1.19
   D-erythro-1-(Imidazol-4-yl)glycerol 3-phosphate → H2O + 3-(Imidazol-4-yl)-2-oxopropyl phosphate  (cytosol)
   Genes: hisB [b2022]

8. Histidinol-phosphate transaminase, EC 2.6.1.9
   L-Glutamate + 3-(Imidazol-4-yl)-2-oxopropyl phosphate → L-Histidinol phosphate + 2-Oxoglutarate  (cytosol)
   Genes: hisC [b2021]

9. Histidinol-phosphatase, EC 3.1.3.15
   L-Histidinol phosphate + H2O → L-Histidinol + Phosphate  (cytosol)
   Genes: hisB [b2022]

10. Histidinol dehydrogenase, EC 1.1.1.23
   L-Histidinol + H2O + 2 Nicotinamide adenine dinucleotide → L-Histidine + 3 H+ + 2 Nicotinamide adenine dinucleotide - reduced  (cytosol)
   Genes: hisD [b2020]

Genes: hisG, hisD, hisB, hisC, hisH, hisF, hisI, hisA, prs